One subsystem of SRR9205541.asm1 (Gibbons-Lab/2021_microbiome_course_data), a genome-scale metabolic model of an organism or community that the file does not name: 3 reactions and 5 genes.
The model file names no subsystems; reactions are grouped by the subsystem or pathway that their identifiers have in BiGG, VMH, KEGG or MetaCyc, so a group may be only a fragment of its pathway.

1. 2-oxoglutarate synthase (rev), EC 1.2.7.3
   2-Oxoglutarate + CoA + Oxidized ferredoxin → H+ + CO2 + Reduced ferredoxin + Succinyl-CoA  (cytosol)
   Genes: k141_48_156 and k141_48_157

2. Pyruvate carboxylase, EC 6.4.1.1
   ATP + Bicarbonate + Pyruvate → ADP + H+ + Oxaloacetate + Phosphate  (cytosol)
   Genes: k141_29_39

3. Pyruvate dehydrogenase (dihydrolipoamide dehydrogenase) reversible, EC 1.8.1.4
   Dihydrolipoamide + NAD+ → H+ + Lipoamide + NADH  (cytosol)
   Genes: k141_41_1 or k141_65_172

Subsystem: TCA cycle